Polyprenyl Metabolism in an organism or community that the file does not name
Subsystem of SRR9219934.asm1 (Gibbons-Lab/2021_microbiome_course_data), a genome-scale metabolic model of an organism or community that the file does not name. It holds 6 reactions and 4 genes.
The model file names no subsystems; reactions are grouped by the subsystem or pathway that their identifiers have in BiGG, VMH, KEGG or MetaCyc, so a group may be only a fragment of its pathway.

1. HMEDS
   2-C-methyl-D-erythritol 2,4-cyclodiphosphate + 2 Reduced ferredoxin -> 2 Oxidized ferredoxin + H2O + Hmbpp c  (cytosol)
   Genes: k141_1_67

2. HMEDR
   2 H+ + Hmbpp c + NADH -> H2O + Isopentenyl diphosphate + NAD+  (cytosol)
   Genes: k141_40_169

3. Decaprenyl synthase (DPPS), EC 2.5.1.91
   Farnesyl diphosphate + 7 Isopentenyl diphosphate -> All trans Decaprenyl diphosphate + 7 Diphosphate  (cytosol)
   Genes: k141_136_170 or k141_40_29

4. Undecaprenyl-diphosphate synthase (UDPDPS)
   All trans Decaprenyl diphosphate + Isopentenyl diphosphate + H+ -> Diphosphate + Undecaprenyl diphosphate  (cytosol)
   Genes: k141_40_29

5. IPDPUDCT
   Geranylgeranyl diphosphate + 7 Isopentenyl diphosphate + H+ -> 7 Diphosphate + Undecaprenyl diphosphate  (cytosol)
   Genes: k141_40_29

6. 2C-methyl-D-erythritol 2,4 cyclodiphosphate dehydratase (MECDPDH)
   2-C-methyl-D-erythritol 2,4-cyclodiphosphate + H+ -> 1-hydroxy-2-methyl-2-(E)-butenyl 4-diphosphate + H2O  (cytosol)
   Genes: k141_1_67